KBase model GCF_000014965.1: Histidine metabolism
Organism: Syntrophobacter fumaroxidans MPOB
13 reactions and 14 genes.
The model file names no subsystems; reactions are grouped by the subsystem or pathway that their identifiers have in BiGG, VMH, KEGG or MetaCyc, so a group may be only a fragment of its pathway.

1. 5-Amino-2-oxopentanoate:2-oxoglutarate aminotransferase (rxn02320_c0), EC 2.6.1.9
   2-Oxoglutarate + L-histidinol-phosphate <-> L-Glutamate + imidazole acetol-phosphate  (cytosol)
   Genes: SFUM_RS10430 and SFUM_RS10945
   KEGG R03243

2. 1-(5-phospho-D-ribosyl)-ATP:diphosphate phospho-alpha-D-ribosyl-transferase (rxn00789_c0), EC 2.4.2.17
   ATP + PRPP -> PPi + H+ + Phosphoribosyl-ATP  (cytosol)
   Genes: SFUM_RS20890
   KEGG R01071

3. Phosphoribosyl-ATP pyrophosphohydrolase (rxn02834_c0), EC 3.6.1.31
   H2O + Phosphoribosyl-ATP -> PPi + 2 H+ + Phosphoribosyl-AMP  (cytosol)
   Genes: SFUM_RS20895
   KEGG R04035

4. 1-(5-phospho-D-ribosyl)-AMP 1,6-hydrolase (rxn02835_c0), EC 3.5.4.19
   H2O + Phosphoribosyl-AMP <-> phosphoribosylformiminoaicar-phosphate  (cytosol)
   Genes: SFUM_RS20895
   KEGG R04037

5. N-(5'-Phospho-D-ribosylformimino)-5-amino-1- (5''-phospho-D-ribosyl)-4-imidazolecarboxamide ketol-isomerase (rxn03175_c0), EC 5.3.1.16
   H+ + phosphoribosylformiminoaicar-phosphate <-> phosphoribulosylformimino-AICAR-phosphate  (cytosol)
   Genes: SFUM_RS06335
   KEGG R04640

6. Imidazole-glycerol-3-phosphate synthase (rxn03135_c0), EC 2.4.2.-, 4.1.3.-, 4.3.2.10
   L-Glutamine + phosphoribulosylformimino-AICAR-phosphate -> L-Glutamate + 2 H+ + D-erythro-imidazol-glycerol-phosphate + AICAR  (cytosol)
   Genes: SFUM_RS19085 and SFUM_RS02480 and SFUM_RS02485
   KEGG R04558

7. D-erythro-1-(Imidazol-4-yl)glycerol 3-phosphate hydro-lyase (rxn02473_c0), EC 4.2.1.19
   D-erythro-imidazol-glycerol-phosphate -> H2O + imidazole acetol-phosphate  (cytosol)
   Genes: SFUM_RS20630
   KEGG R03457

8. L-Histidinol-phosphate phosphohydrolase (rxn02160_c0), EC 3.1.3.15
   H2O + L-histidinol-phosphate -> Phosphate + L-Histidinol  (cytosol)
   Genes: SFUM_RS07235
   KEGG R03013

9. L-Histidinol:NAD+ oxidoreductase (rxn02159_c0), EC 1.1.1.23
   NAD + L-Histidinol <-> NADH + H+ + L-Histidinal  (cytosol)
   Genes: SFUM_RS17050
   KEGG R03012

10. L-Histidinal:NAD+ oxidoreductase (rxn00863_c0), EC 1.1.1.23
   H2O + NAD + L-Histidinal -> NADH + 2 H+ + L-Histidine  (cytosol)
   Genes: SFUM_RS17050
   KEGG R01163

11. L-histidine ammonia-lyase (urocanate-forming) (rxn00867_c0), EC 4.3.1.3
   L-Histidine -> NH3 + Urocanate  (cytosol)
   Genes: SFUM_RS12300
   KEGG R01168

12. 4,5-Dihydro-4-oxo-5-imidazolepropanoate hydro-lyase (rxn02085_c0), EC 4.2.1.49
   H+ + 4-Imidazolone-5-propanoate <-> H2O + Urocanate  (cytosol)
   Genes: SFUM_RS12290
   KEGG R02914

13. 4-imidazolone-5-propanoate amidohydrolase (rxn01642_c0), EC 3.5.2.7
   H2O + H+ + 4-Imidazolone-5-propanoate -> N-Formimino-L-glutamate  (cytosol)
   Genes: SFUM_RS12295
   KEGG R02288